One subsystem of Gut microbiome atlas model msp_1081, a genome-scale metabolic model of Fusobacterium gonidiaformans (metagenomic species pangenome msp_1081): 3 reactions.
The model file names no subsystems; reactions are grouped by the subsystem or pathway that their identifiers have in BiGG, VMH, KEGG or MetaCyc, so a group may be only a fragment of its pathway.

- 2 GSH + 5(S)-HPETE -> H2O + Oxidized glutathione + 5-HETE in the cytosol. Glutathione: 5-HPETE oxidoreductase (EC 1.11.1.9), no gene assigned.
- 2 GSH + 15(S)-HPETE -> H2O + Oxidized glutathione + 15(S)-HETE in the cytosol. Glutathione: 15-HPETE oxidoreductase (EC 1.11.1.9), no gene assigned.
- Leukotriene C4 + Amino acid <-> LTD4 + 5-L-Glutamyl amino acid in the cytosol. (5-Glutamyl)-peptide:amino-acid 5-glutamyltransferase (EC 2.3.2.2), no gene assigned.

Subsystem: Arachidonic acid metabolism